AGORA2 Eubacterium rectale ERR1022318: Histidine metabolism
Organism: Eubacterium rectale ERR1022318
10 reactions and 10 genes.

1. ATP phosphoribosyltransferase, EC 2.4.2.17
   ATP + 5-Phospho-alpha-D-ribose 1-diphosphate → Diphosphate + 1-(5-Phosphoribosyl)-ATP  (cytosol)
   Genes: ERR1022318.contigs.RAST.CDS.817 or (unknown gene and ERR1022318.contigs.RAST.CDS.816)

2. phosphoribosyl-ATP pyrophosphatase, EC 3.6.1.31
   H2O + 1-(5-Phosphoribosyl)-ATP → H+ + Diphosphate + 1-(5-Phosphoribosyl)-AMP  (cytosol)
   Genes: ERR1022318.contigs.RAST.CDS.820 and ERR1022318.contigs.RAST.CDS.820

3. phosphoribosyl-AMP cyclohydrolase, EC 3.5.4.19
   H2O + 1-(5-Phosphoribosyl)-AMP → 1-(5-Phosphoribosyl)-5-[(5-phosphoribosylamino)methylideneamino]imidazole-4-carboxamide  (cytosol)
   Genes: ERR1022318.contigs.RAST.CDS.820 and ERR1022318.contigs.RAST.CDS.820

4. 1-(5-phosphoribosyl)-5-[(5-phosphoribosylamino)methylideneamino)imidazole-4-carboxamide isomerase, EC 5.3.1.16
   1-(5-Phosphoribosyl)-5-[(5-phosphoribosylamino)methylideneamino]imidazole-4-carboxamide ⇌ 5-[(5-phospho-1-deoxyribulos-1-ylamino)methylideneamino]-1-(5-phosphoribosyl)imidazole-4-carboxamide  (cytosol)
   Genes: ERR1022318.contigs.RAST.CDS.820 or ERR1022318.contigs.RAST.CDS.1911

5. Imidazole-glycerol-3-phosphate synthase, EC 2.4.2.-
   L-glutamine + 5-[(5-phospho-1-deoxyribulos-1-ylamino)methylideneamino]-1-(5-phosphoribosyl)imidazole-4-carboxamide → 5-Amino-1-(5-Phospho-D-ribosyl)imidazole-4-carboxamide + D-erythro-1-(Imidazol-4-yl)glycerol 3-phosphate + L-glutamate + H+  (cytosol)
   Genes: ERR1022318.contigs.RAST.CDS.2324 and ERR1022318.contigs.RAST.CDS.2323

6. imidazoleglycerol-phosphate dehydratase, EC 4.2.1.19
   D-erythro-1-(Imidazol-4-yl)glycerol 3-phosphate → H2O + 3-(Imidazol-4-yl)-2-oxopropyl phosphate  (cytosol)
   Genes: ERR1022318.contigs.RAST.CDS.819

7. Histidinol-phosphate aminotransferase (EC 2.6.1.9)
   2-Oxoglutarate + L-Histidinol phosphate ⇌ L-glutamate + 3-(Imidazol-4-yl)-2-oxopropyl phosphate  (cytosol)
   Genes: unknown gene and ERR1022318.contigs.RAST.CDS.2744

8. histidinol-phosphatase, EC 3.1.3.15
   H2O + L-Histidinol phosphate → L-Histidinol + phosphate  (cytosol)
   Genes: ERR1022318.contigs.RAST.CDS.378

9. L-histidinol:NAD+ oxidoreductase
   L-Histidinol + NAD+ ⇌ H+ + L-Histidinal + NADH  (cytosol)
   Genes: ERR1022318.contigs.RAST.CDS.818

10. L-histidinal:NAD+ oxidoreductase
   H2O + L-Histidinal + NAD+ → 2 H+ + L-histidine + NADH  (cytosol)
   Genes: ERR1022318.contigs.RAST.CDS.818